One subsystem of Aliivibrio_sp_A37_bc81_testmultiplegenomes (TheMEMOLab/SalmonMicrobialGenomeAtlas_SMGA), a genome-scale metabolic model of an organism or community that the file does not name: 16 reactions and 14 genes.
The model file names no subsystems; reactions are grouped by the subsystem or pathway that their identifiers have in BiGG, VMH, KEGG or MetaCyc, so a group may be only a fragment of its pathway.

1. S Adenosyl L homocysteine hydrolase, EC 3.3.1.1
   H2O + S-Adenosyl-L-homocysteine => Adenosine + L-Homocysteine  (cytosol)
   Genes: unknown gene

2. 5 Methyltetrahydrofolate L homocysteine S methyltransferase, EC 2.1.1.13
   L-Homocysteine + 5-Methyltetrahydrofolate <=> L-Methionine + 5,6,7,8-Tetrahydrofolate  (cytosol)
   Genes: Aliivibrio_sp._A37_bc81__testmultiplegenomes.RAST.CDS.2390

3. ATP L methionine S adenosyltransferase, EC 2.5.1.6
   ATP + H2O + L-Methionine => H+ + Phosphate + Diphosphate + S-Adenosyl-L-methionine  (cytosol)
   Genes: Aliivibrio_sp._A37_bc81__testmultiplegenomes.RAST.CDS.2493

4. 5 Methyltetrahydropteroyltri L glutamate L homocysteine S methyltransferase, EC 2.1.1.14
   L-Homocysteine + 5mthglu <=> L-Methionine + thglu  (cytosol)
   Genes: Aliivibrio_sp._A37_bc81__testmultiplegenomes.RAST.CDS.1217

5. L methionine oxidized thioredoxin S oxidoreductase, EC 1.8.4.13, 1.8.4.14
   H2O + L-Methionine + Oxidized thioredoxin <=> Reduced thioredoxin + L-Methionine Sulfoxide  (cytosol)
   Genes: (Aliivibrio_sp._A37_bc81__testmultiplegenomes.RAST.CDS.408 or Aliivibrio_sp._A37_bc81__testmultiplegenomes.RAST.CDS.3752 or Aliivibrio_sp._A37_bc81__testmultiplegenomes.RAST.CDS.2386) or Aliivibrio_sp._A37_bc81__testmultiplegenomes.RAST.CDS.690

6. S Adenosyl L homocysteine homocysteinylribohydrolase, EC 3.2.2.9
   H2O + S-Adenosyl-L-homocysteine <=> Adenine + S-Ribosyl-L-homocysteine  (cytosol)
   Genes: Aliivibrio_sp._A37_bc81__testmultiplegenomes.RAST.CDS.1611

7. Methylthioadenosine methylthioribohydrolase, EC 3.2.2.16, 3.2.2.9
   H2O + 5-Methylthioadenosine <=> Adenine + 5-Methylthio-D-ribose  (cytosol)
   Genes: Aliivibrio_sp._A37_bc81__testmultiplegenomes.RAST.CDS.1611 and Aliivibrio_sp._A37_bc81__testmultiplegenomes.RAST.CDS.1611

8. acetyl CoA L serine O acetyltransferase, EC 2.3.1.30
   Acetyl-CoA + L-Serine => CoA + O-Acetyl-L-serine  (cytosol)
   Genes: Aliivibrio_sp._A37_bc81__testmultiplegenomes.RAST.CDS.1830

9. O3 acetyl L serine hydrogen sulfide 2 amino 2 carboxyethyltransferase, EC 2.5.1.47, 2.5.1.65
   O-Acetyl-L-serine + Hydrogen sulfide => Acetate + L-Cysteine  (cytosol)
   Genes: Aliivibrio_sp._A37_bc81__testmultiplegenomes.RAST.CDS.1403

10. O Acetyl L homoserine succinate lyase adding cysteine, EC 2.5.1.48
   L-Cysteine + O Acetyl L homoserine <=> H+ + Acetate + L-Cystathionine  (cytosol)
   Genes: Aliivibrio_sp._A37_bc81__testmultiplegenomes.RAST.CDS.1748

11. RXN 721d
   L-Cysteine + O Acetyl L homoserine <=> H+ + Acetate + L-Cystathionine  (cytosol)
   Genes: Aliivibrio_sp._A37_bc81__testmultiplegenomes.RAST.CDS.1748

12. O Succinyl L homoserine succinate lyase adding cysteine, EC 2.5.1.48, 4.2.99.9
   L-Cysteine + O-Succinyl-L-homoserine <=> H+ + Succinate + L-Cystathionine  (cytosol)
   Genes: Aliivibrio_sp._A37_bc81__testmultiplegenomes.RAST.CDS.1748

13. L Cysteine 2 oxoglutarate aminotransferase, EC 2.6.1.1, 2.6.1.3
   2-Oxoglutarate + L-Cysteine <=> L-Glutamate + Mercaptopyruvate  (cytosol)
   Genes: Aliivibrio_sp._A37_bc81__testmultiplegenomes.RAST.CDS.955 or Aliivibrio_sp._A37_bc81__testmultiplegenomes.RAST.CDS.3391

14. Succinyl CoA L homoserine O succinyltransferase, EC 2.3.1.46
   Succinyl-CoA + L-Homoserine => CoA + O-Succinyl-L-homoserine  (cytosol)
   Genes: Aliivibrio_sp._A37_bc81__testmultiplegenomes.RAST.CDS.1544

15. O Succinyl L homoserine succinate lyase deaminating 2 oxobutanoate forming, EC 2.5.1.48, 4.3.1.-
   H2O + O-Succinyl-L-homoserine => H+ + Ammonium + Succinate + 2-Oxobutanoate  (cytosol)
   Genes: Aliivibrio_sp._A37_bc81__testmultiplegenomes.RAST.CDS.1748

16. O4 succinyl L homoserine hydrogen sulfide S 3 amino 3 carboxypropyltransferase, EC 2.5.1.-, 2.5.1.48
   Hydrogen sulfide + O-Succinyl-L-homoserine => L-Homocysteine + Succinate  (cytosol)
   Genes: Aliivibrio_sp._A37_bc81__testmultiplegenomes.RAST.CDS.1748

Genes: Aliivibrio_sp._A37_bc81__testmultiplegenomes.RAST.CDS.2493, Aliivibrio_sp._A37_bc81__testmultiplegenomes.RAST.CDS.1611, Aliivibrio_sp._A37_bc81__testmultiplegenomes.RAST.CDS.1830, Aliivibrio_sp._A37_bc81__testmultiplegenomes.RAST.CDS.955, Aliivibrio_sp._A37_bc81__testmultiplegenomes.RAST.CDS.3391, Aliivibrio_sp._A37_bc81__testmultiplegenomes.RAST.CDS.1403, Aliivibrio_sp._A37_bc81__testmultiplegenomes.RAST.CDS.2390, Aliivibrio_sp._A37_bc81__testmultiplegenomes.RAST.CDS.1748, Aliivibrio_sp._A37_bc81__testmultiplegenomes.RAST.CDS.1544, Aliivibrio_sp._A37_bc81__testmultiplegenomes.RAST.CDS.1217, Aliivibrio_sp._A37_bc81__testmultiplegenomes.RAST.CDS.408, Aliivibrio_sp._A37_bc81__testmultiplegenomes.RAST.CDS.3752, Aliivibrio_sp._A37_bc81__testmultiplegenomes.RAST.CDS.2386, Aliivibrio_sp._A37_bc81__testmultiplegenomes.RAST.CDS.690

Subsystem: Cysteine and methionine metabolism